A KEGG organism pathway
Organism: Enterococcus faecium Aus0004 (Prokaryotes > Bacteria > Bacilli > Enterococcus)
Projected from a reference pathway through KEGG orthologs, so not all of it need apply to this organism.

## Reactions
* Malonyl-CoA + Acyl-carrier protein => Malonyl-[acyl-carrier protein]. Malonyl-CoA + Acyl-carrier protein <=> CoA + Malonyl-[acyl-carrier protein] (R01626, EC 2.3.1.39). Catalysed by [acyl-carrier-protein] S-malonyltransferase: EFAU004_01322.
* Apo-[acyl-carrier protein] => Acyl-carrier protein. CoA + Apo-[acyl-carrier protein] <=> Adenosine 3',5'-bisphosphate + Acyl-carrier protein (R01625, EC 2.7.8.7). Catalysed by holo-[acyl-carrier protein] synthase: EFAU004_00219.

## Other genes on the map
* EFAU004_00133: acyl carrier protein [K02078]
* EFAU004_01323: acyl carrier protein [K02078]

The pathway described above: Mycolic acid biosynthesis - Enterococcus faecium Aus0004
KEGG pathway efc00074
Class: Metabolism > Lipid metabolism

Mycolic acids are alpha-alkyl, beta-hydroxy long-chain fatty acids, which are essential components of the cell walls of mycobacteria and related bacteria such as Nocardia and Rhodococcus. The structures of mycolic acids are composed of a meromycolic chain and an alpha-branch. Functional groups and carbon chain lengths vary depending on the genus, species and strain levels of bacteria. Corynebacteria also synthesize mycolic acids, called corynomycolic acids, which are shorter and less modified than mycobacterial mycolic acids. In mycobacteria, the biosynthetic pathway starts with de novo synthesis and elongation of fatty acids by FAS I and FAS II, respectively. FAS II products undergo further elongation, desaturation and modification to produce meromycolic acids, while carboxylation of very-long-chain acyl-CoA further elongated by FAS I yields carboxyacyl-CoA (alpha-branch). Mycolic beta-ketoester formed by condensation of the activated meromycolic chain and the carboxylated acyl chain, upon reduction, leads to the mature mycolate, TMM (trehalose monomycolate). Mycolyltransferase (Ag85) then catalyzes the transfer of a mycolate from TMM to the cell wall arabinogalactan and to other TMMs to form mAGP and TDM (trehalose dimycolate), respectively.
